Pathway: Nicotinate and nicotinamide metabolism - Francisella tularensis subsp. novicida F6168
KEGG pathway ftd00760
Organism: Francisella tularensis subsp. novicida F6168 (Prokaryotes > Bacteria > other Gammaproteobacteria > Francisella)
Genes are placed on KEGG's reference pathway by orthology. The organism may not use every step.
Class: Metabolism > Metabolism of cofactors and vitamins

## NAD biosynthesis, aspartate => quinolinate => NAD (module M00115, partly present)
Step 1: L-Aspartate => Iminoaspartate. L-Aspartate + Oxygen <=> Iminoaspartate + Hydrogen peroxide (R00481, EC 1.4.3.16). Catalysed by L-aspartate oxidase: nadB (AS84_1848).
Step 2: Iminoaspartate => Quinolinate. Quinolinate + 2 H2O + Orthophosphate <=> Iminoaspartate + Glycerone phosphate (R04292, EC 2.5.1.72). Catalysed by quinolinate synthase: nadA (AS84_1850).
Step 3: Quinolinate => Nicotinate D-ribonucleotide. Nicotinate D-ribonucleotide + Diphosphate + CO2 <=> Quinolinate + 5-Phospho-alpha-D-ribose 1-diphosphate (R03348, EC 2.4.2.19). Catalysed by nicotinate-nucleotide pyrophosphorylase (carboxylating): nadC (AS84_1849).
Step 4: Nicotinate D-ribonucleotide <=> Deamino-NAD+. ATP + Nicotinate D-ribonucleotide <=> Diphosphate + Deamino-NAD+ (R03005, EC 2.7.7.1). Catalysed by bifunctional NMN adenylyltransferase/nudix hydrolase: AS84_203.
Step 5: Deamino-NAD+ => NAD+. ATP + Deamino-NAD+ + Ammonia <=> AMP + Diphosphate + NAD+ (R00189, EC 6.3.1.5). Catalysed by NAD+ synthase: AS84_1235.

## Further reactions
Succinate semialdehyde => Succinate. Succinate semialdehyde + NAD+ + H2O <=> Succinate + NADH + H+ (R00713, EC 1.2.1.16). Catalysed by succinate-semialdehyde dehydrogenase / glutarate-semialdehyde dehydrogenase: gabD (AS84_587).
Succinate semialdehyde => Succinate. Succinate semialdehyde + NADP+ + H2O <=> Succinate + NADPH + H+ (R00714, EC 1.2.1.16, 1.2.1.79). Catalysed by succinate-semialdehyde dehydrogenase / glutarate-semialdehyde dehydrogenase: gabD.
Nicotinate D-ribonucleoside <=> Nicotinate. Nicotinate D-ribonucleoside + Orthophosphate <=> Nicotinate + alpha-D-Ribose 1-phosphate + H+ (R02295, EC 2.4.2.1). Catalysed by purine-nucleoside phosphorylase: deoD (AS84_1872).
Nicotinamide D-ribonucleotide <=> NAD+. ATP + Nicotinamide D-ribonucleotide <=> Diphosphate + NAD+ (R00137, EC 2.7.7.1). Catalysed by bifunctional NMN adenylyltransferase/nudix hydrolase: AS84_203.
NAD+ => NADP+. ATP + NAD+ <=> ADP + NADP+ (R00104, EC 2.7.1.23). Catalysed by NAD+ kinase: AS84_1110.
NAD+ <=> NADP+. NADPH + NAD+ <=> NADP+ + NADH (R00112, EC 1.6.1.1). Catalysed by NAD(P) transhydrogenase: AS84_1525.
Nicotinamide D-ribonucleotide <=> Nicotinamide. Nicotinamide D-ribonucleotide + Diphosphate <=> Nicotinamide + 5-Phospho-alpha-D-ribose 1-diphosphate (R01271, EC 2.4.2.12). Catalysed by nicotinamide phosphoribosyltransferase: AS84_1059.
Nicotinamide-beta-riboside <=> Nicotinamide. Nicotinamide-beta-riboside + Orthophosphate <=> Nicotinamide + alpha-D-Ribose 1-phosphate (R02294, EC 2.4.2.1). Catalysed by purine-nucleoside phosphorylase: deoD.
